P3_H5 (Mvgnu/glyclact): Alternate Carbon and Nitrogen source, Dipeptide Metabolism
Organism: an organism or community that the file does not name
13 reactions and 1 gene.
The model file names no subsystems; reactions are grouped by the subsystem or pathway that their identifiers have in BiGG, VMH, KEGG or MetaCyc, so a group may be only a fragment of its pathway.

reaction | equation | compartment | EC | gene rule | PMID
AMPTASEAH: Aminopeptidase  Ala His | L alaninylhistidine + H2O => L-Alanine + L-Histidine | cytosol | - | GLKHGKOO_03503 | -
AMPTASEAL: Aminopeptidase  Ala Leu | L alaninylleucine + H2O => L-Alanine + L-Leucine | cytosol | - | GLKHGKOO_03503 | -
LEULEULAPc: Hydrolysis of Leucylleucine in the small intestine for cellular uptake | H2O + Leucylleucine <=> 2 L-Leucine | cytosol | 3.4.13 | GLKHGKOO_03503 | -
AMPTASEAT: Aminopeptidase  Ala Thr | L alaninylthreonine + H2O => L-Alanine + L-Threonine | cytosol | - | GLKHGKOO_03503 | -
AMPTASEATRP: Aminopeptidase  Ala Trp | L alaninyltryptophan + H2O => L-Alanine + L-Tryptophan | cytosol | - | GLKHGKOO_03503 | -
AMPTASEGGLN: Aminopeptidase  Gly Gln | L glycinylglutamine + H2O => L-Glutamine + Glycine | cytosol | - | GLKHGKOO_03503 | -
AMPTASEGGLU: Aminopeptidase  Gly Glu | L glycinylglutamate + H2O => L-Glutamate + Glycine | cytosol | - | GLKHGKOO_03503 | -
AMPTASEGM: Aminopeptidase  Gly Met | L Glycinylmethionine + H2O => Glycine + L-Methionine | cytosol | - | GLKHGKOO_03503 | -
AMPTASEGS: Aminopeptidase  Gly Ser | L glycinylserine + H2O => Glycine + L-Serine | cytosol | - | GLKHGKOO_03503 | -
AMPTASEHG: Aminopeptidase  His Gly | H2O + L histidinylglycine => Glycine + L-Histidine | cytosol | - | GLKHGKOO_03503 | -
AMPTASEHH: Aminopeptidase  His His | H2O + L histidinylhistidine => 2 L-Histidine | cytosol | - | GLKHGKOO_03503 | -
GLYGLYCNc: Hydrolysis of glycylycine for uptake | Glycylglycine + H2O => 2 Glycine | cytosol | - | GLKHGKOO_03503 | -
GLYPHEHYc: Hydrolysis of glycylphenylalanine | Glycylphenylalanine + H2O => Glycine + L-Phenylalanine | cytosol | 3.4.11.2 | GLKHGKOO_03503 | -